Cardiolipin Biosynthesis CL(a-13:0/i-19:0/i-21:0/i-15:0) (SMP0047791, PW048697)

Organism: Homo sapiens
Category: Disease

Reactions and transport
1. NADH + Dihydroxyacetone phosphate + Hydrogen Ion => NAD + Glycerol 3-phosphate; catalyst: Glycerol-3-phosphate dehydrogenase [NAD(+)], cytoplasmic (GPD1)
2. Anteisotridecanoyl-CoA + Glycerol 3-phosphate => Coenzyme A + LPA(a-13:0/0:0); catalyst: Glycerol-3-phosphate acyltransferase 1, mitochondrial (GPAM)
3. LPA(a-13:0/0:0) + Isononadecanoyl-CoA => Coenzyme A + PA(a-13:0/i-19:0); catalyst: 1-acyl-sn-glycerol-3-phosphate acyltransferase epsilon (AGPAT5)
4. Cytidine triphosphate + PA(a-13:0/i-19:0) => CDP-DG(a-13:0/i-19:0) + Pyrophosphate; catalyst: Phosphatidate cytidylyltransferase 2 (CDS2); EC 2.7.7.41
5. CDP-DG(a-13:0/i-19:0) + Glycerol 3-phosphate => Cytidine monophosphate + PGP(a-13:0/i-19:0); catalyst: CDP-diacylglycerol--glycerol-3-phosphate 3-phosphatidyltransferase, mitochondrial (PGS1); EC 2.7.8.5
6. Water + PGP(a-13:0/i-19:0) => PG(a-13:0/i-19:0) + Phosphate; catalyst: Phosphatidylglycerophosphatase and protein-tyrosine phosphatase 1 (PTPMT1)
7. PG(a-13:0/i-19:0) + CDP-DG(i-21:0/i-15:0) => Cytidine monophosphate + CL(a-13:0/i-19:0/i-21:0/i-15:0); catalyst: Cardiolipin synthase (CRLS1)

Linked pathways
Glycolysis via Dihydroxyacetone phosphate

Proteins
Phosphatidate cytidylyltransferase 2 (CDS2, O95674); Cardiolipin synthase (CRLS1, Q9UJA2); CDP-diacylglycerol--glycerol-3-phosphate 3-phosphatidyltransferase, mitochondrial (PGS1, Q32NB8); Glycerol-3-phosphate acyltransferase 1, mitochondrial (GPAM, Q9HCL2); Glycerol-3-phosphate dehydrogenase [NAD(+)], cytoplasmic (GPD1, P21695); Phosphatidylglycerophosphatase and protein-tyrosine phosphatase 1 (PTPMT1, Q8WUK0); 1-acyl-sn-glycerol-3-phosphate acyltransferase epsilon (AGPAT5, Q9NUQ2)

Metabolites
Anteisotridecanoyl-CoA; CDP-DG(a-13:0/i-19:0); CDP-DG(i-21:0/i-15:0); CL(a-13:0/i-19:0/i-21:0/i-15:0); Coenzyme A; Cytidine monophosphate; Cytidine triphosphate; Dihydroxyacetone phosphate; Glycerol 3-phosphate; Hydrogen Ion; Isononadecanoyl-CoA; LPA(a-13:0/0:0); NAD; NADH; PA(a-13:0/i-19:0); PG(a-13:0/i-19:0); PGP(a-13:0/i-19:0); Phosphate; Pyrophosphate; Water

Description
Cardiolipin (CL) is an important component of the inner mitochondrial membrane where it constitutes about 20% of the total lipid composition. It is essential for the optimal function of numerous enzymes that are involved in mitochondrial energy metabolism. (Wikipedia) Cardiolipin biosynthesis occurs mainly in the mitochondria, but there also exists an alternative synthesis route for CDP-diacylglycerol that takes place in the endoplasmic reticulum. This second route may supplement this pathway. All membrane-localized enzymes are coloured dark green in the image. First, dihydroxyacetone phosphate (or glycerone phosphate) from glycolysis is used by the cytosolic enzyme glycerol-3-phosphate dehydrogenase [NAD(+)] to synthesize sn-glycerol 3-phosphate. Second, the mitochondrial outer membrane enzyme glycerol-3-phosphate acyltransferase esterifies an acyl-group to the sn-1 position of sn-glycerol 3-phosphate to form 1-acyl-sn-glycerol 3-phosphate (lysophosphatidic acid or LPA). Third, the enzyme 1-acyl-sn-glycerol-3-phosphate acyltransferase converts LPA into phosphatidic acid (PA or 1,2-diacyl-sn-glycerol 3-phosphate) by esterifying an acyl-group to the sn-2 position of the glycerol backbone. PA is then transferred to the inner mitochondrial membrane to continue cardiolipin synthesis. Fourth, magnesium-dependent phosphatidate cytidylyltransferase catalyzes the conversion of PA into CDP-diacylglycerol. Fifth, CDP-diacylglycerol--glycerol-3-phosphate 3-phosphatidyltransferase synthesizes phosphatidylglycerophosphate (PGP). Sixth, phosphatidylglycerophosphatase and protein-tyrosine phosphatase dephosphorylates PGP to form phosphatidylglycerol (PG). Last, cardiolipin synthase catalyzes the synthesis of cardiolipin by transferring a phosphatidyl group from a second CDP-diacylglycerol to PG. It requires a divalent metal cation cofactor. Newly synthesized cardiolipins undergo remodeling, a process carried out by the enzyme tafazzin. A mutated tafazzin gene disrupts this post-synthetic remodeling and causes Barth syndrome (BTHS), an X-linked human disease (PMID: 16973164). BTHS patients seem to lack acyl specificity and consequently, many potential cardiolipin species can exist (PMID: 16226238).

References
PMID 16678169, PMID 21173190, PMID 22409430, PMID 18238778, PMID 16460752, PMID 24549054, PMID 7772607, PMID 14702039, PMID 17974005